KBase model GCF_000016405.1: Taurine and hypotaurine metabolism
Organism: Cereibacter sphaeroides ATCC 17025
3 reactions and 3 genes.
The model file names no subsystems; reactions are grouped by the subsystem or pathway that their identifiers have in BiGG, VMH, KEGG or MetaCyc, so a group may be only a fragment of its pathway.

1. ATP:acetate phosphotransferase, EC 2.7.2.1, 2.7.2.15
   ATP + Acetate <=> ADP + Acetylphosphate  (cytosol)
   Genes: RSPH17025_RS13710
   KEGG R00315

2. acetyl-CoA:phosphate acetyltransferase, EC 2.3.1.8
   Phosphate + Acetyl-CoA <=> CoA + Acetylphosphate  (cytosol)
   Genes: RSPH17025_RS13715
   KEGG R00230

3. Taurine, 2-oxoglutarate:O2 oxidoreductase (sulfite-forming), EC 1.14.11.17
   O2 + 2-Oxoglutarate + Taurine => CO2 + Succinate + Sulfite + Aminoacetaldehyde  (cytosol)
   Genes: RSPH17025_RS03830
   KEGG R05320

Genes: RSPH17025_RS13710, RSPH17025_RS13715, RSPH17025_RS03830